fatty acid salvage in an organism or community that the file does not name
Subsystem of SRR22360839_bin.5 (ParkinsonLab/Chicken_microbiome), a genome-scale metabolic model of an organism or community that the file does not name. It holds 33 reactions and 1 gene.

1. Butanoate:CoA ligase (AMP-forming) (rxn00873_c0), EC 6.2.1.2, 6.2.1.3
   ATP + CoA + Butyrate -> AMP + H+ + PPi + Butyryl-CoA  (cytosol)
   Genes: k141_75614_18824_17181

2. Palmitate:CoA ligase (AMP-forming) (rxn00947_c0), EC 6.2.1.2, 6.2.1.3
   ATP + CoA + Palmitate -> AMP + H+ + PPi + Palmitoyl-CoA  (cytosol)
   Genes: k141_75614_18824_17181

3. FACOAL140(ISO) (rxn05247_c0), EC 6.2.1.2, 6.2.1.3
   ATP + CoA + fa1 -> AMP + PPi + fa1coa  (cytosol)
   Genes: k141_75614_18824_17181

4. FACOAL150(anteiso) (rxn05248_c0), EC 6.2.1.2, 6.2.1.3
   ATP + CoA + fa4 -> AMP + PPi + fa4coa  (cytosol)
   Genes: k141_75614_18824_17181

5. FACOAL150(ISO) (rxn05249_c0), EC 6.2.1.2, 6.2.1.3
   ATP + CoA + fa3 -> AMP + PPi + fa3coa  (cytosol)
   Genes: k141_75614_18824_17181

6. FACOAL160(ISO) (rxn05250_c0), EC 6.2.1.2, 6.2.1.3
   ATP + CoA + fa6 -> AMP + PPi + fa6coa  (cytosol)
   Genes: k141_75614_18824_17181

7. FACOAL170(anteiso) (rxn05251_c0), EC 6.2.1.2, 6.2.1.3
   ATP + CoA + fa12 -> AMP + PPi + fa12coa  (cytosol)
   Genes: k141_75614_18824_17181

8. FACOAL170(ISO) (rxn05252_c0), EC 6.2.1.2, 6.2.1.3
   ATP + CoA + fa11 -> AMP + PPi + fa11coa  (cytosol)
   Genes: k141_75614_18824_17181

9. acyl-coenzyme A ligase (rxn05736_c0), EC 6.2.1.2, 6.2.1.3
   ATP + CoA + Myristic acid -> AMP + H+ + PPi + Myristoyl-CoA  (cytosol)
   Genes: k141_75614_18824_17181

10. fatty-acid-CoA ligase (decanoate transport via vectoral Co-A coupling) (rxn08448_c0), EC 6.2.1.2, 6.2.1.3
   ATP [cytosol] + CoA [cytosol] + H+ [extracellular space] + Decanoate [extracellular space] -> AMP [cytosol] + 2 H+ [cytosol] + PPi [cytosol] + Decanoyl-CoA [cytosol]
   Genes: k141_75614_18824_17181

11. fatty-acid-CoA ligase (dodecanoate transport via vectoral Co-A coupling) (rxn08449_c0), EC 6.2.1.2, 6.2.1.3
   ATP [cytosol] + CoA [cytosol] + H+ [extracellular space] + ddca [extracellular space] -> AMP [cytosol] + 2 H+ [cytosol] + PPi [cytosol] + Lauroyl-CoA [cytosol]
   Genes: k141_75614_18824_17181

12. fatty-acid-CoA ligase (tetradecanoate transport via vectoral Co-A coupling) (rxn08450_c0), EC 6.2.1.2, 6.2.1.3
   ATP [cytosol] + CoA [cytosol] + H+ [extracellular space] + Myristic acid [extracellular space] -> AMP [cytosol] + 2 H+ [cytosol] + PPi [cytosol] + Myristoyl-CoA [cytosol]
   Genes: k141_75614_18824_17181

13. fatty-acid-CoA ligase (tetradecenoate transport via vectoral Co-A coupling) (rxn08451_c0), EC 6.2.1.2, 6.2.1.3
   ATP [cytosol] + CoA [cytosol] + H+ [extracellular space] + tetradecenoate [extracellular space] -> AMP [cytosol] + H+ [cytosol] + PPi [cytosol] + Tetradecenoyl-CoA [cytosol]
   Genes: k141_75614_18824_17181

14. fatty-acid-CoA ligase (hexadecanoate transport via vectoral Co-A coupling) (rxn08452_c0), EC 6.2.1.2, 6.2.1.3
   ATP [cytosol] + CoA [cytosol] + H+ [extracellular space] + Palmitate [extracellular space] -> AMP [cytosol] + 2 H+ [cytosol] + PPi [cytosol] + Palmitoyl-CoA [cytosol]
   Genes: k141_75614_18824_17181

15. fatty-acid-CoA ligase (hexadecenoate transport via vectoral Co-A coupling) (rxn08453_c0), EC 6.2.1.2, 6.2.1.3
   ATP [cytosol] + CoA [cytosol] + H+ [extracellular space] + hexadecenoate [extracellular space] -> AMP [cytosol] + H+ [cytosol] + PPi [cytosol] + Hexadecenoyl-CoA [cytosol]
   Genes: k141_75614_18824_17181

16. fatty-acid-CoA ligase (octadecanoate transport via vectoral Co-A coupling) (rxn08454_c0), EC 6.2.1.2, 6.2.1.3
   ATP [cytosol] + CoA [cytosol] + H+ [extracellular space] + ocdca [extracellular space] -> AMP [cytosol] + 2 H+ [cytosol] + PPi [cytosol] + strcoa [cytosol]
   Genes: k141_75614_18824_17181

17. fatty-acid-CoA ligase (octadecenoate transport via vectoral Co-A coupling) (rxn08455_c0), EC 6.2.1.2, 6.2.1.3
   ATP [cytosol] + CoA [cytosol] + H+ [extracellular space] + octadecenoate [extracellular space] -> AMP [cytosol] + H+ [cytosol] + PPi [cytosol] + Octadecenoyl-CoA [cytosol]
   Genes: k141_75614_18824_17181

18. fatty-acid-CoA ligase (hexanoate transport via vectoral Co-A coupling) (rxn08456_c0), EC 6.2.1.2, 6.2.1.3
   ATP [cytosol] + CoA [cytosol] + H+ [extracellular space] + Hexanoate [extracellular space] -> AMP [cytosol] + 2 H+ [cytosol] + PPi [cytosol] + Hexanoyl-CoA [cytosol]
   Genes: k141_75614_18824_17181

19. fatty-acid-CoA ligase (octanoate transport via vectoral Co-A coupling) (rxn08457_c0), EC 6.2.1.2, 6.2.1.3
   ATP [cytosol] + CoA [cytosol] + H+ [extracellular space] + octanoate [extracellular space] -> AMP [cytosol] + 2 H+ [cytosol] + PPi [cytosol] + Octanoyl-CoA [cytosol]
   Genes: k141_75614_18824_17181

20. octanoyl-CoA ligase (rxn09444_c0), EC 6.2.1.2, 6.2.1.3
   ATP + CoA + octanoate -> AMP + H+ + PPi + Octanoyl-CoA  (cytosol)
   Genes: k141_75614_18824_17181

21. fatty-acid--CoA ligase (octadecynoate) (rxn09447_c0), EC 6.2.1.2, 6.2.1.3
   ATP + CoA + octadecynoate -> AMP + PPi + Octadecynoyl-CoA  (cytosol)
   Genes: k141_75614_18824_17181

22. acyl-coenzyme A ligase (rxn09449_c0), EC 6.2.1.2, 6.2.1.3
   ATP + CoA + ocdca -> AMP + H+ + PPi + strcoa  (cytosol)
   Genes: k141_75614_18824_17181

23. acyl-coenzyme A ligase (rxn09452_c0), EC 6.2.1.2, 6.2.1.3
   ATP + CoA + ddca -> AMP + H+ + PPi + Lauroyl-CoA  (cytosol)
   Genes: k141_75614_18824_17181

24. fatty-acid--CoA ligase (decanoate), peroxisomal (rxn09453_c0), EC 6.2.1.2, 6.2.1.3
   ATP + CoA + Decanoate -> AMP + H+ + PPi + Decanoyl-CoA  (cytosol)
   Genes: k141_75614_18824_17181

25. fatty-acid--CoA ligase (Iso-C16:1) (rxn10019_c0), EC 6.2.1.2, 6.2.1.3
   ATP + CoA + Fatty acid (Iso-C16:1) <-> AMP + H+ + PPi + Iso-C16:1 CoA  (cytosol)
   Genes: k141_75614_18824_17181

26. fatty-acid--CoA ligase (anteiso-C17:1) (rxn10020_c0), EC 6.2.1.2, 6.2.1.3
   ATP + CoA + Fatty acid (Anteiso-C17:1) <-> AMP + H+ + PPi + Anteiso-C17:1 CoA  (cytosol)
   Genes: k141_75614_18824_17181

27. fatty-acid--CoA ligase (Iso-C17:1) (rxn10021_c0), EC 6.2.1.2, 6.2.1.3
   ATP + CoA + Fatty acid (Iso-C17:1) <-> AMP + H+ + PPi + Iso-C17:1 CoA  (cytosol)
   Genes: k141_75614_18824_17181

28. fatty-acid--CoA ligase (Iso-C14:0) (rxn10404_c0), EC 6.2.1.2, 6.2.1.3
   ATP + CoA + fa1 -> AMP + PPi + Iso-C14:0 CoA  (cytosol)
   Genes: k141_75614_18824_17181

29. fatty-acid--CoA ligase (anteiso-C15:0) (rxn10405_c0), EC 6.2.1.2, 6.2.1.3
   ATP + CoA + fa4 -> AMP + PPi + Anteiso-C15:0 CoA  (cytosol)
   Genes: k141_75614_18824_17181

30. fatty-acid--CoA ligase (Iso-C15:0) (rxn10406_c0), EC 6.2.1.2, 6.2.1.3
   ATP + CoA + fa3 -> AMP + PPi + Iso-C15:0 CoA  (cytosol)
   Genes: k141_75614_18824_17181

31. fatty-acid--CoA ligase (Iso-C16:0) (rxn10407_c0), EC 6.2.1.2, 6.2.1.3
   ATP + CoA + fa6 -> AMP + PPi + Iso-C16:0 CoA  (cytosol)
   Genes: k141_75614_18824_17181

32. fatty-acid--CoA ligase (Iso-C17:0) (rxn10409_c0), EC 6.2.1.2, 6.2.1.3
   ATP + CoA + fa11 -> AMP + PPi + Iso-C17:0 CoA  (cytosol)
   Genes: k141_75614_18824_17181

33. acyl coa transferase (c18:1(c9)) (rxn12282_c0), EC 6.2.1.2, 6.2.1.3
   ATP + CoA + Oleate -> AMP + H+ + PPi + cis-octadec-9-enoyl-coa  (cytosol)
   Genes: k141_75614_18824_17181